Xylene degradation in Enterococcus faecalis DENG1
Subsystem of 1287066.3 (emmamglass/Bacterial_Pathogens_GENRE_Database), a genome-scale metabolic model of Enterococcus faecalis DENG1. It holds 3 reactions and 3 genes.
The model file names no subsystems; reactions are grouped by the subsystem or pathway that their identifiers have in BiGG, VMH, KEGG or MetaCyc, so a group may be only a fragment of its pathway.
Gene identifiers with a prefix, such as efl:EF62_2759, appear to be sequence matches in KEGG and can belong to other species.

reaction | equation | compartment | EC | gene rule | PMID
rxn03607_c: 4-Methylcatechol:oxygen 2,3-oxidoreductase(decyclizing) | 4-Methylcatechol + O2 → 2-Hydroxy-5-methyl-cis,cis-muconic semialdehyde + H+ | cytosol | 1.13.11.2 | efl:EF62_2759 or efa:EF0656 | -
rxn02861_c: 3-Methylcatechol:oxygen 2,3-oxidoreductase(decyclizing) | 3-Methylcatechol + O2 → 2-Hydroxy-6-oxo-hept-2,4-dienoate + H+ | cytosol | 1.13.11.2 | efl:EF62_2759 or efa:EF0656 | -
rxn03690_c: 2-Hydroxy-5-Methyl-Cis,Cis-Muconate 2-Oxo-5-Methyl-Cis-Muconate Isomerase | 2-Hydroxy-5-methyl-cis,cis-muconate ⇌ 2-Oxo-5-methyl-cis-muconate | cytosol | 5.3.2.- | efa:EF2859 | -

Genes: efl:EF62_2759, efa:EF0656, efa:EF2859